Pathway: Nucleotide excision repair - Wolbachia endosymbiont of Dipetalonema caudispina
KEGG pathway weu03420
Organism: Wolbachia endosymbiont of Dipetalonema caudispina (Prokaryotes > Bacteria > Alphaproteobacteria > Wolbachia)
The steps and any description are KEGG's general ones. This genome's genes are matched to them by orthology.
Class: Genetic Information Processing > Replication and repair

Genes
- uvrB (GOY14_01430): excinuclease ABC subunit UvrB [K03702]
- uvrC (GOY14_02835): excinuclease ABC subunit UvrC [K03703]
- GOY14_00595: AAA family ATPase [K03657; EC 5.6.2.4]
- ligA (GOY14_01405): NAD-dependent DNA ligase LigA [K01972; EC 6.5.1.2]
